Citric acid cycle in Escherichia coli KTE226
Subsystem of AGORA2 Escherichia coli KTE226, a genome-scale metabolic model of Escherichia coli KTE226, version 2.01. It holds 26 reactions and 46 genes.

1. aconitase (half-reaction A, Citrate hydro-lyase) (ACONTa), EC 4.2.1.3
   Citrate ⇌ cis-Aconitate + H2O  (cytosol)
   Genes: A17Q_RS22440 or (A17Q_RS13555 and A17Q_RS13555)

2. aconitase (half-reaction B, Isocitrate hydro-lyase) (ACONTb), EC 4.2.1.3
   cis-Aconitate + H2O ⇌ Isocitrate  (cytosol)
   Genes: A17Q_RS22440 or (A17Q_RS13555 and A17Q_RS13555)

3. isocitrate dehydrogenase NAD irreversible (ICDHxi)
   Isocitrate + NAD+ → 2-Oxoglutarate + CO2 + NADH  (cytosol)

4. 2-oxoglutarate dehydrogenase (r0163c), EC 1.2.4.2
   2-Oxoglutarate + H+ + Thiamine diphosphate → 3-Carboxy-1-hydroxypropyl-ThPP + CO2  (cytosol)
   Genes: 1181772.3.176_13.peg or 1181772.3.4601_11.peg or 1181772.3.4602_12.peg or 1181772.3.4603_13.peg or 1181772.3.738_11.peg or 1181772.3.739_12.peg

5. 3-Carboxy-1-hydroxypropyl-ThPP:lipoamide (3CARLPDH), EC 1.2.4.2
   3-Carboxy-1-hydroxypropyl-ThPP + lipoamide ⇌ S-Succinyldihydrolipoamide + Thiamine diphosphate  (cytosol)
   Genes: 1181772.3.176_13.peg or 1181772.3.4601_11.peg or 1181772.3.4602_12.peg or 1181772.3.4603_13.peg or 1181772.3.738_11.peg or 1181772.3.739_12.peg

6. Isocitrate Dehydrogenase (NADP) (ICDHy), EC 1.1.1.42
   Isocitrate + NADP+ → 2-Oxoglutarate + CO2 + NADPH  (cytosol)
   Genes: 1181772.3.1256_7.peg or 1181772.3.1314_7.peg

7. Isocitrate lyase (ICL), EC 4.1.3.1
   Isocitrate → glyoxylate + Succinate  (cytosol)
   Genes: 1181772.3.4545_41.peg

8. succinate dehydrogenase (SUCD1i)
   FAD + Succinate → FADH2 + Fumarate  (cytosol)

9. fumarate reductase (FRD2), EC 1.3.99.1
   Fumarate + Menaquinol 8 → Menaquinone 8 + Succinate  (cytosol)
   Genes: 1181772.3.4727_26.peg or 1181772.3.4728_24.peg

10. Malate dehydrogenase (menaquinone 8 as acceptor) (MDH3), EC 1.1.5.4
   L-malate + Menaquinone 8 → Menaquinol 8 + Oxaloacetate  (cytosol)
   Genes: 1181772.3.2498_40.peg

11. Malate Dehydrogenase (MDH), EC 1.1.1.299, 1.1.1.37
   L-malate + NAD+ ⇌ H+ + NADH + Oxaloacetate  (cytosol)
   Genes: 1181772.3.3395_38.peg or 1181772.3.3614_38.peg or 1181772.3.4607_38.peg or 1181772.3.810_38.peg

12. ITP oxaloacetate carboxy lyase adding ITP phosphoenolpyruvate forming, irreversible (OAACLi)
   ITP(3-) + Oxaloacetate → CO2 + IDP(3-) + Phosphoenolpyruvate  (cytosol)
   Genes: A17Q_RS01390

13. Oxaloacetate synthase, reversible (OAASr), EC 2.3.3.1, 2.3.3.3, 4.1.3.7
   Citrate + CoA + H+ ⇌ Acetyl-CoA + H2O + Oxaloacetate  (cytosol)
   Genes: 1181772.3.731.peg

14. phosphoenolpyruvate carboxykinase (PPCK), EC 4.1.1.49
   ATP + Oxaloacetate → ADP + CO2 + Phosphoenolpyruvate  (cytosol)
   Genes: A17Q_RS02615

15. succinate dehydrogenase (irreversible) (menaquinone8) (SUCDimq)
   Menaquinone 8 + Succinate → Fumarate + Menaquinol 8  (cytosol)
   Genes: 1181772.3.734_29.peg or 1181772.3.735_33.peg

16. fumarate reductase (FRD3), EC 1.3.99.1
   2-Demethylmenaquinol 8 + Fumarate → 2-Demethylmenaquinone 8 + Succinate  (cytosol)
   Genes: 1181772.3.4727_26.peg or 1181772.3.4728_24.peg

17. succinate dehydrogenase (irreversible) (SUCDi), EC 1.3.5.2
   Ubiquinone-8 + Succinate → Fumarate + Ubiquinol-8  (cytosol)
   Genes: 1181772.3.734_29.peg or 1181772.3.735_33.peg

18. fumarate reductase (FRD7), EC 1.3.99.1
   Fumarate + Ubiquinol-8 → Ubiquinone-8 + Succinate  (cytosol)

19. succinyl-CoA synthetase (ADP-forming) (SUCOAS), EC 6.2.1.5
   ATP + CoA + Succinate ⇌ ADP + phosphate + Succinyl-CoA  (cytosol)
   Genes: 1181772.3.4604_21.peg or 1181772.3.4605_20.peg or 1181772.3.740_21.peg or 1181772.3.741_20.peg

20. succinyl-CoA:enzyme N6-(dihydrolipoyl)lysine S-succinyltransferase, irreversible (r0556ci)
   dihydrolipoamide + Succinyl-CoA → S-Succinyldihydrolipoamide + CoA  (cytosol)
   Genes: 1181772.3.176_13.peg or 1181772.3.4601_11.peg or 1181772.3.4602_12.peg or 1181772.3.4603_13.peg or 1181772.3.738_11.peg or 1181772.3.739_12.peg

21. Fumarase (FUM), EC 4.2.1.2
   Fumarate + H2O ⇌ L-malate  (cytosol)
   Genes: 1181772.3.1751_36.peg or 1181772.3.1752_34.peg or 1181772.3.4694_34.peg or 1181772.3.4713_36.peg

22. (S)-Malate:FAD oxidoreductase, irreversible (MALFADOi)
   FAD + L-malate → FADH2 + Oxaloacetate  (cytosol)
   Genes: WP_000758067.1 or A17Q_RS08690

23. Malate dehydrogenase (ubiquinone 8 as acceptor) (MDH2), EC 1.1.5.4
   L-malate + Ubiquinone-8 → Oxaloacetate + Ubiquinol-8  (cytosol)
   Genes: 1181772.3.2498_40.peg

24. malic enzyme (NAD) (ME1), EC 1.1.1.38
   L-malate + NAD+ → CO2 + NADH + Pyruvate  (cytosol)
   Genes: A17Q_RS12830 or WP_000433460.1

25. Citrate Lyase (CITL), EC 4.1.3.6
   Citrate → Acetate + Oxaloacetate  (cytosol)
   Genes: A17Q_RS17360 or A17Q_RS17365 or A17Q_RS17355

26. succinate dehyrdogenase (SUCD4), EC 1.3.99.1
   FADH2 + Ubiquinone-8 ⇌ FAD + Ubiquinol-8  (cytosol)
   Genes: ((A17Q_RS20035 or A17Q_RS16905) and (A17Q_RS19775 or WP_000775540.1 or A17Q_RS16910 or A17Q_RS20030)) or A17Q_RS16920 or A17Q_RS16915

Genes: 1181772.3.176_13.peg, 1181772.3.4601_11.peg, 1181772.3.4602_12.peg, 1181772.3.4603_13.peg, 1181772.3.738_11.peg, 1181772.3.739_12.peg, A17Q_RS22440, A17Q_RS13555, A17Q_RS17360, A17Q_RS17365, A17Q_RS17355, 1181772.3.4727_26.peg, 1181772.3.4728_24.peg, 1181772.3.1751_36.peg, 1181772.3.1752_34.peg, 1181772.3.4694_34.peg, 1181772.3.4713_36.peg, 1181772.3.1256_7.peg, 1181772.3.1314_7.peg, 1181772.3.4545_41.peg, WP_000758067.1, A17Q_RS08690, 1181772.3.3395_38.peg, 1181772.3.3614_38.peg, 1181772.3.4607_38.peg, 1181772.3.810_38.peg, 1181772.3.2498_40.peg, A17Q_RS12830, WP_000433460.1, A17Q_RS01390, 1181772.3.731.peg, A17Q_RS02615, A17Q_RS20035, A17Q_RS16905, A17Q_RS19775, WP_000775540.1, A17Q_RS16910, A17Q_RS20030, A17Q_RS16920, A17Q_RS16915, 1181772.3.734_29.peg, 1181772.3.735_33.peg, 1181772.3.4604_21.peg, 1181772.3.4605_20.peg, 1181772.3.740_21.peg, 1181772.3.741_20.peg